AGORA2 Escherichia coli PCN033: genome-scale metabolic model of Escherichia coli PCN033 (version 2.01)
AGORA2 reconstructs the metabolism of human-associated microbes: drafts from KBase/ModelSEED refined with the DEMETER pipeline (Heinken et al. 2023, PMID 36658342).

The model has 3184 reactions, 2608 metabolites and 926 genes. Metabolites by compartment: cytosol 1500, extracellular space 554, periplasm 554.

Subsystems (reactions, genes):
- Transport, periplasmatic: 1139, 0
- Exchange/demand reaction: 576, 104
- Glycerophospholipid metabolism: 191, 28
- Drug metabolism: 185, 4
- Fatty acid synthesis: 126, 9
- Nucleotide interconversion: 77, 48
- Cell wall biosynthesis: 36, 22
- Reactions with no subsystem: 36, 11
- Arginine and proline metabolism: 35, 29
- Glycolysis/gluconeogenesis: 32, 41
- Valine, leucine, and isoleucine metabolism: 30, 31
- Lipopolysaccharide biosynthesis: 30, 21
- Ubiquinone and other terpenoid-quinone biosynthesis: 28, 17
- Phenylalanine metabolism: 26, 31
- Pentose phosphate pathway: 26, 25
- Citric acid cycle: 25, 32
- Pyruvate metabolism: 24, 37
- Folate metabolism: 24, 21
- Pyrimidine synthesis: 23, 17
- Glycine, serine, alanine, and threonine metabolism: 21, 26
- Methionine and cysteine metabolism: 20, 22
- Vitamin B12 metabolism: 20, 13
- Fructose and mannose metabolism: 19, 23
- Peptide metabolism: 18, 8
- Starch and sucrose metabolism: 18, 15
- NAD metabolism: 18, 16
- Biotin metabolism: 17, 9
- Glyoxylate and dicarboxylate metabolism: 17, 25
- Pentose and glucuronate interconversions: 16, 16
- Terpenoid backbone biosynthesis: 16, 9
- Tyrosine metabolism: 15, 17
- Lysine metabolism: 15, 13
- Purine catabolism: 15, 16
- Thiamine metabolism: 14, 14
- Vitamin B2 metabolism: 14, 13
- Vitamin B6 metabolism: 13, 12
- Aminosugar metabolism: 13, 14
- Purine synthesis: 13, 12
- Histidine metabolism: 13, 10
- CoA synthesis: 12, 10
- Pyrimidine catabolism: 12, 7
- Propanoate metabolism: 11, 14
- Glutamate metabolism: 11, 16
- Tryptophan metabolism: 11, 13
- Galactose metabolism: 11, 13
- Fatty acid oxidation: 10, 8
- Alanine and aspartate metabolism: 10, 14
- Heme synthesis: 9, 8
- Butanoate metabolism: 8, 8
- Sulfur metabolism: 8, 10
- Glutathione metabolism: 7, 12
- Urea cycle: 7, 9
- Ascorbate and aldarate metabolism: 6, 4
- Nitrogen metabolism: 6, 3
- Unassigned: 5, 3
- Nucleotide salvage pathway: 4, 4
- Others: 4, 4
- Cholesterol metabolism: 4, 3
- Bile acid metabolism: 3, 0
- Tetrahydrobiopterin metabolism: 3, 2
- Plant polysaccharide degradation: 3, 1
- Inositol phosphate metabolism: 3, 1
- ROS detoxification: 3, 6
- Aminobenzoate degradation: 2, 2
- Beta-alanine metabolism: 2, 2
- Biosynthesis of siderophore group nonribosomal peptides: 2, 2
- Nucleotide sugar metabolism: 2, 3
- tRNA Charging: 2, 2
- Carbon fixation pathways in prokaryotes: 1, 1
- Benzoate degradation: 1, 0
- Transport, extracellular: 1, 0
- Heparan sulfate degradation: 1, 1
- Miscellaneous: 1, 2
- Squalene and cholesterol synthesis: 1, 1
- Oxidative phosphorylation: 1, 1
- Lipoate metabolism: 1, 2
- Selenoamino acid metabolism: 1, 1